One subsystem of yeast_model (ImNotaGit/MTA), a genome-scale metabolic model of Saccharomyces cerevisiae S288C: 14 reactions and 6 genes.

1. 4 amino 5 hydroxymethyl 2 methylpyrimidine synthetase
   5-amino-1-5-phospho-D-ribosyl-imidazole + 2 H => 4-Amino-5-hydroxymethyl-2-methylpyrimidine + Glycolaldehyde + Phosphate  (cytosol)

2. Hydroxymethylpyrimidine kinase (ATP), EC 2.7.1.49
   4-Amino-5-hydroxymethyl-2-methylpyrimidine + ATP => 4-Amino-2-methyl-5-phosphomethylpyrimidine + ADP + H  (cytosol)
   Genes: THI20 [YOL055C] or THI21 [YPL258C] or THI22 [YPR121W]

3. Phosphomethylpyrimidine kinase, EC 2.7.4.7
   4-Amino-2-methyl-5-phosphomethylpyrimidine + ATP => 2-Methyl-4-amino-5-hydroxymethylpyrimidine-diphosphate + ADP  (cytosol)
   Genes: THI20 [YOL055C] or THI21 [YPL258C]

4. Thiamine-phosphate diphosphorylase, EC 2.5.1.3
   2-Methyl-4-amino-5-hydroxymethylpyrimidine-diphosphate + 4-Methyl-5-2-phosphoethyl-thiazole + H => Diphosphate + Thiamin-monophosphate  (cytosol)
   Genes: THI6 [YPL214C]

5. Thiamin phosphatase, EC 3.1.3.2
   H2O + Thiamin-monophosphate => Phosphate + Thiamin  (cytosol)

6. Thiamine diphosphokinase, EC 2.7.6.2
   ATP + Thiamin => AMP + H + Thiamine-diphosphate  (cytosol)
   Genes: THI80 [YOR143C]

7. Thiamine diphosphate kinase, EC 2.7.4.15, 2.7.6.2
   ATP + Thiamine-diphosphate => ADP + Thiamin-triphosphate  (cytosol)
   Genes: THI80 [YOR143C]

8. TMPKr
   ATP + Thiamin-monophosphate <=> ADP + Thiamine-diphosphate  (cytosol)

9. Thiaminase, EC 3.5.99.2
   H2O + Thiamin => 4-Amino-5-hydroxymethyl-2-methylpyrimidine + 4-Methyl-5-2-hydroxyethyl-thiazole + H  (cytosol)

10. Hydroxyethylthiazole kinase, EC 2.7.1.50
   4-Methyl-5-2-hydroxyethyl-thiazole + ATP => 4-Methyl-5-2-phosphoethyl-thiazole + ADP + H  (cytosol)
   Genes: THI6 [YPL214C]

11. Thiamin diphosphatase  extracellular, EC 3.1.3.2
   2 H2O + Thiamine-diphosphate => H + 2 Phosphate + Thiamin  (extracellular space)
   Genes: PHO3 [YBR092C]

12. Thiamin phosphatase  extracellular, EC 3.1.3.2
   H2O + Thiamin-monophosphate => Phosphate + Thiamin  (extracellular space)
   Genes: PHO3 [YBR092C]

13. Thiazole phosphate synthesis  xylulose 5 phosphate   yeast specific
   O-Acetyl-L-homoserine + L-Cysteine + Glycine + H + D-Xylulose-5-phosphate => 4-Aminobutanoate + 4-Methyl-5-2-phosphoethyl-thiazole + Acetate + CO2 + 3 H2O + Ammonium + Pyruvate  (cytosol)

14. Thiazole phosphate synthesis  ribose 5 phosphate   yeast specifc
   O-Acetyl-L-homoserine + L-Cysteine + Glycine + H + alpha-D-Ribose-5-phosphate => 4-Aminobutanoate + 4-Methyl-5-2-phosphoethyl-thiazole + Acetate + CO2 + 3 H2O + Ammonium + Pyruvate  (cytosol)

Genes: THI6, THI20, THI21, THI22, PHO3, THI80

Subsystem: Thiamine Metabolism